One subsystem of blankName (saracardoso/Metabolic_Models), a genome-scale metabolic model of Homo sapiens: 65 reactions and 53 genes.

1. MAR03809, EC 2.1.3.3
   citrulline + H+ + Pi ⇌ carbamoyl-phosphate + ornithine  (mitochondria)
   Genes: OTC
   Evidence: PMID 12788037, 893420

2. MAR03807, EC 2.6.1.13
   AKG + ornithine ⇌ glutamate + L-glutamate 5-semialdehyde  (mitochondria)
   Genes: OAT
   Evidence: PMID 11465067, 3816496, 6819292

3. MAR03806, EC 1.5.1.12
   glutamate + 2 H+ + NADH → H2O + L-glutamate 5-semialdehyde + NAD+  (mitochondria)
   Genes: ALDH4A1
   Evidence: PMID 1286669, 2211729 Closed in the default model.

4. MAR03895, EC 2.7.2.11
   ATP + glutamate → ADP + glutamyl-5-phosphate  (mitochondria)
   Genes: ALDH18A1
   Evidence: PMID 10736367, 8761662

5. MAR03897, EC 1.2.1.41
   glutamyl-5-phosphate + H+ + NADPH → L-glutamate 5-semialdehyde + NADP+ + Pi  (mitochondria)
   Genes: ALDH18A1
   Evidence: PMID 10736367, 8761662

6. MAR08416
   acetyl-CoA + glutamate → CoA + H+ + N-acetyl-L-glutamate  (mitochondria)
   Genes: NAGS

7. MAR03816, EC 3.5.3.1
   arginine + H2O → ornithine + urea  (cytosol)
   Genes: ARG2 or ARG1
   Evidence: PMID 12055339, 3583682, 743206, 9144563

8. MAR04212, EC 4.1.1.17
   H+ + ornithine → CO2 + putrescine  (cytosol)
   Genes: ODC1
   Evidence: PMID 10623504, 15670771, 6853503, 8608396

9. MAR04075, EC 2.5.1.16
   putrescine + S-adenosylmethioninamine → 5-methylthioadenosine + H+ + spermidine  (cytosol)
   Genes: SRM
   Evidence: PMID 2730590, 3109311

10. MAR05384, EC 2.4.2.28
   5-methylthioadenosine + Pi → adenine + methylthioribose-1p  (cytosol)
   Genes: MTAP
   Evidence: PMID 1903946, 415762, 5378381, 7732755

11. MAR04077, EC 2.5.1.16, 2.5.1.22
   S-adenosylmethioninamine + spermidine → 5-methylthioadenosine + H+ + spermine  (cytosol)
   Genes: SMS or SRM
   Evidence: PMID 2730590, 3109311

12. MAR06938, EC 2.3.1.57
   CoA + H+ + N1-acetylspermidine ⇌ acetyl-CoA + spermidine  (cytosol)
   Genes: SAT1 or SAT2
   Evidence: PMID 10978316

13. MAR06940
   CoA + H+ + N8-acetylspermidine ⇌ acetyl-CoA + spermidine  (cytosol)

14. MAR08603, EC 2.3.1.57
   acetyl-CoA + putrescine → CoA + H+ + N-acetylputrescine  (cytosol)
   Genes: SAT1 or SAT2

15. MAR08604, EC 1.4.3.4
   H2O + N-acetylputrescine + O2 → H+ + H2O2 + N4-acetylaminobutanal + NH3  (cytosol)
   Genes: AOC1 or MAOB or AOC3 or AOC2 or MAOA

16. MAR08605, EC 1.2.1.3
   H2O + N4-acetylaminobutanal + NAD+ → 4-acetamidobutanoate + 2 H+ + NADH  (cytosol)
   Genes: ALDH3A2 or ALDH2 or ALDH1B1 or ALDH9A1 or ALDH7A1

17. MAR06965, EC 2.5.1.46
   dehydrospermidine + H+ + NADH ⇌ NAD+ + spermidine  (cytosol)
   Genes: DHPS
   Evidence: PMID 9188485, 9188485, 9188485, 9188485

18. MAR08606, EC 1.4.3.22
   H2O + O2 + putrescine → 4-aminobutanal + H+ + H2O2 + NH3  (cytosol)
   Genes: AOC1 or AOC2 Closed in the default model.

19. MAR08425, EC 3.5.1.14
   H2O + N-acetylornithine ⇌ acetate + ornithine  (cytosol)
   Genes: ABHD14A-ACY1 or ACY1

20. MAR03832, EC 3.5.3.6
   arginine + H2O → citrulline + H+ + NH3  (cytosol) Closed in the default model.

21. MAR03956, EC 4.2.1.1
   CO2 + H2O → H+ + HCO3-  (mitochondria)
   Genes: CA5B or CA5A

22. MAR04073, EC 4.1.1.50
   H+ + SAM → CO2 + S-adenosylmethioninamine  (cytosol)
   Genes: AMD1
   Evidence: PMID 1764068

23. MAR04190, EC 1.14.13.39
   arginine + H+ + NADPH + O2 → H2O + N-(omega)-hydroxyarginine + NADP+  (cytosol)
   Genes: NOS2 or NOS1 or NOS3
   Evidence: PMID 11125020, 7515853 Closed in the default model.

24. MAR03993, EC 1.14.13.39
   2 N-(omega)-hydroxyarginine + NADPH + 2 O2 → 2 citrulline + H+ + 2 H2O + NADP+ + 2 NO  (cytosol)
   Genes: NOS2 or NOS1 or NOS3 Closed in the default model.

25. MAR04191, EC 4.1.1.19
   arginine + H+ → agmatine + CO2  (mitochondria)
   Genes: AZIN2
   Evidence: PMID 10800966, 14738999

26. MAR04424, EC 3.5.3.11
   agmatine + H2O → putrescine + urea  (mitochondria)
   Genes: AGMAT
   Evidence: PMID 11804860, 14648699 Closed in the default model.

27. MAR04422, EC 4.1.1.17
   H+ + ornithine → CO2 + putrescine  (extracellular)
   Genes: ODC1
   Evidence: PMID 10623504, 15670771, 6853503, 8608396

28. MAR04423, EC 1.4.3.10, 1.4.3.6
   H2O + O2 + putrescine → 4-aminobutanal + H+ + H2O2 + NH3  (extracellular)
   Genes: AOC1 or AOC3 or AOC2
   Evidence: PMID 12072962, 15795708, 17006978, 6403048 Closed in the default model.

29. MAR04583, EC 2.1.1.2
   creatine + H+ + SAH ⇌ guanidinoacetate + SAM  (cytosol)
   Genes: GAMT
   Evidence: PMID 11165387, 12969151, 13192118, 15465786, 8547310

30. MAR06932, EC 1.4.3.6, 1.4.3.21, 1.4.3.22
   H2O + O2 + spermine → H+ + H2O2 + NH3 + spermine monoaldehyde  (extracellular)
   Genes: AOC1 or AOC3 or AOC2
   Evidence: PMID 7040832, 10047787 Closed in the default model.

31. MAR06935, EC 1.4.3.6, 1.4.3.21, 1.4.3.22
   H2O + O2 + spermine monoaldehyde → H+ + H2O2 + NH3 + spermine dialdehyde  (extracellular)
   Genes: AOC1 or AOC3 or AOC2
   Evidence: PMID 10047787, 7040832 Closed in the default model.

32. MAR06942, EC 1.4.3.6, 1.4.3.21, 1.4.3.22
   H2O + O2 + spermidine → H+ + H2O2 + NH3 + spermidine monoaldehyde 1  (extracellular)
   Genes: AOC1 or AOC3 or AOC2
   Evidence: PMID 10047787, 7040832 Closed in the default model.

33. MAR06948, EC 1.4.3.6, 1.4.3.21, 1.4.3.22
   H2O + O2 + spermidine monoaldehyde 1 → H+ + H2O2 + NH3 + spermidine dialdehyde  (extracellular)
   Genes: AOC1 or AOC3 or AOC2
   Evidence: PMID 7040832, 10047787 Closed in the default model.

34. MAR06945, EC 1.4.3.6, 1.4.3.21, 1.4.3.22
   H2O + O2 + spermidine → H+ + H2O2 + NH3 + spermidine monoaldehyde 2  (extracellular)
   Genes: AOC1 or AOC3 or AOC2
   Evidence: PMID 7040832, 10047787 Closed in the default model.

35. MAR06951, EC 1.4.3.6, 1.4.3.21, 1.4.3.22
   H2O + O2 + spermidine monoaldehyde 2 → H+ + H2O2 + NH3 + spermidine dialdehyde  (extracellular)
   Genes: AOC1 or AOC3 or AOC2
   Evidence: PMID 10047787, 7040832 Closed in the default model.

36. MAR06966, EC 2.5.1.46
   1,3-diaminopropane + 1-pyrroline ⇌ dehydrospermidine  (cytosol)
   Genes: DHPS
   Evidence: PMID 9188485, 9188485, 9188485, 9188485

37. MAR08426, EC 3.5.3.1
   arginine + H2O → ornithine + urea  (mitochondria)
   Genes: ARG2 or ARG1 Closed in the default model.

38. MAR08427, EC 2.7.3.2
   ADP + creatine-phosphate + H+ → ATP + creatine  (mitochondria)
   Genes: CKM or CKMT2 or CKB or CKMT1A or CKMT1B Closed in the default model.

39. MAR08431
   creatine-phosphate → creatinine + Pi  (cytosol)

40. MAR08432, EC 1.5.8.3
   FAD + sarcosine + THF → 5,10-methylene-THF + FADH2 + glycine  (mitochondria)
   Genes: SARDH Closed in the default model.

41. 2, 3-Diketo-5-Methylthio-1-Phosphopentane Degradation Reaction
   2,3-diketo-5-methylthiopentyl-1-phosphate + H2O + O2 → 4-methylthio-2-oxobutanoic acid + formate + 2 H+ + Pi  (cytosol)
   Evidence: PMID 2543672 Closed in the default model.

42. MAR08607
   4-methylthio-2-oxobutanoic acid + glutamine + 2 H+ → glutamate + methionine  (cytosol) Closed in the default model.

43. L-Arginine, NADPH:Oxygen Oxidoreductase (Nitric-Oxide-Forming), EC 1.14.13.39
   arginine + 2 NADPH + 2 O2 → citrulline + 2 H2O + 2 NADP+ + NO  (cytosol)
   Genes: NOS2 or NOS1 or NOS3
   Evidence: PMID 11125020, 7515853

44. MAR03819, EC 1.5.1.12
   1-pyrroline-5-carboxylate + H+ + H2O → L-glutamate 5-semialdehyde  (cytosol)
   Genes: ALDH4A1 Closed in the default model.

45. MAR03820, EC 1.5.1.12
   1-pyrroline-5-carboxylate + H+ + H2O → L-glutamate 5-semialdehyde  (mitochondria)
   Genes: ALDH4A1
   Evidence: PMID 1286669, 2211729, 8621661 Closed in the default model.

46. MAR03833, EC 1.5.1.2
   1-pyrroline-5-carboxylate + 2 H+ + NADPH → NADP+ + proline  (cytosol)
   Genes: PYCR3 or PYCR2 or PYCR1 or LEFTY1
   Evidence: PMID 12514185, 2722838, 3768405, 6250440 Closed in the default model.

47. MAR04776, EC 1.14.11.2
   AKG + O2 + proline → CO2 + succinate + trans-4-hydroxy-L-proline  (cytosol)
   Genes: P4HA2 or P4HA1 or P4HA3

48. MAR04778, EC 1.5.1.2
   NAD+ + trans-4-hydroxy-L-proline → 2 H+ + L-1-pyrroline-3-hydroxy-5-carboxylate + NADH  (cytosol)
   Genes: PYCR3 or PYCR2 or PYCR1 or LEFTY1
   Evidence: PMID 12514185, 3768405, 6250440, 675382 Closed in the default model.

49. MAR04780, EC 1.5.1.2
   NADP+ + trans-4-hydroxy-L-proline → 2 H+ + L-1-pyrroline-3-hydroxy-5-carboxylate + NADPH  (cytosol)
   Genes: PYCR3 or PYCR2 or PYCR1 or LEFTY1
   Evidence: PMID 12514185, 3768405, 6250440, 675382 Closed in the default model.

50. MAR08610, EC 1.5.99.8
   FAD + proline → 1-pyrroline-5-carboxylate + FADH2 + H+  (cytosol)
   Genes: PRODH2 Closed in the default model.

51. MAR03835, EC 1.5.1.2
   1-pyrroline-5-carboxylate + 2 H+ + NADH → NAD+ + proline  (cytosol)
   Genes: PYCR3 or PYCR2 or PYCR1 or LEFTY1
   Evidence: PMID 12376638, 12514185, 16730026, 3768405, 6250440, 9003320 Closed in the default model.

52. MAR03837, EC 1.5.1.2
   1-pyrroline-5-carboxylate + 2 H+ + NADH → NAD+ + proline  (mitochondria)
   Genes: PYCR3 or PYCR2 or PYCR1 or LEFTY1 Closed in the default model.

53. MAR04777, EC 1.14.11.2
   AKG + O2 + proline → CO2 + succinate + trans-4-hydroxy-L-proline  (mitochondria)
   Genes: P4HA2 or P4HA1 or P4HA3 Closed in the default model.

54. MAR04779, EC 1.5.1.2
   NAD+ + trans-4-hydroxy-L-proline → 2 H+ + L-1-pyrroline-3-hydroxy-5-carboxylate + NADH  (mitochondria)
   Genes: PYCR3 or PYCR2 or PYCR1 or LEFTY1
   Evidence: PMID 12514185, 3768405, 6250440, 675382 Closed in the default model.

55. MAR04784, EC 1.5.1.12
   2 H2O + L-1-pyrroline-3-hydroxy-5-carboxylate + NAD+ → H+ + L-erythro-4-hydroxyglutamate + NADH  (mitochondria)
   Genes: ALDH4A1
   Evidence: PMID 1286669, 15535970, 2211729 Closed in the default model.

56. MAR04786, EC 2.6.1.1, 2.6.1.23
   AKG + L-erythro-4-hydroxyglutamate → 4-hydroxy-2-oxoglutarate + glutamate  (mitochondria)
   Genes: GOT1 or GOT2

57. MAR04787, EC 4.1.3.16
   4-hydroxy-2-oxoglutarate → glyoxalate + pyruvate  (mitochondria)
   Genes: HOGA1

58. MAR08097, EC 1.5.1.12
   2 H+ + L-erythro-4-hydroxyglutamate + NADH → H2O + L-4-hydroxyglutamate semialdehyde + NAD+  (mitochondria)
   Genes: ALDH4A1 Closed in the default model.

59. MAR08098, EC 2.6.1.21
   L-erythro-4-hydroxyglutamate + OAA → 4-hydroxy-2-oxoglutarate + aspartate  (mitochondria)
   Genes: GOT2

60. MAR04785, EC 1.5.1.12
   2 H2O + L-1-pyrroline-3-hydroxy-5-carboxylate + NADP+ → H+ + L-erythro-4-hydroxyglutamate + NADPH  (mitochondria)
   Genes: ALDH4A1
   Evidence: PMID 1286669, 2211729

61. MAR08096, EC 1.5.1.12
   H+ + H2O + L-1-pyrroline-3-hydroxy-5-carboxylate → L-4-hydroxyglutamate semialdehyde  (mitochondria)
   Genes: ALDH4A1 Closed in the default model.

62. MAR04781, EC 1.5.1.2
   NADP+ + trans-4-hydroxy-L-proline → 2 H+ + L-1-pyrroline-3-hydroxy-5-carboxylate + NADPH  (mitochondria)
   Genes: PYCR3 or PYCR2 or PYCR1 or LEFTY1
   Evidence: PMID 12514185, 3768405, 6250440, 675382

63. MAR08611, EC 1.5.99.8
   FAD + proline → 1-pyrroline-5-carboxylate + FADH2 + H+  (mitochondria)
   Genes: PRODH or PRODH2 Closed in the default model.

64. MAR03838, EC 1.5.99.8
   1-pyrroline-5-carboxylate + H+ + ubiquinol → proline + ubiquinone  (mitochondria)
   Genes: PRODH or PRODH2
   Evidence: PMID 18506409 Closed in the default model.

65. MAR08609, EC 1.5.1.2
   1-pyrroline-5-carboxylate + 2 H+ + NADPH → NADP+ + proline  (mitochondria)
   Genes: PYCR3 or PYCR2 or PYCR1 or LEFTY1 Closed in the default model.

Genes: ALDH4A1, OAT, OTC, ARG2, ARG1, PYCR3, PYCR2, PYCR1, LEFTY1, PRODH, PRODH2, ALDH18A1, CA5B, CA5A, NOS2, NOS1, NOS3, AMD1, SRM, SMS, AZIN2, ODC1, AOC1, AOC3, AOC2, AGMAT, GAMT, P4HA2, P4HA1, P4HA3, GOT1, GOT2, HOGA1, MTAP, SAT1, SAT2, DHPS, NAGS, ABHD14A-ACY1, ACY1, CKM, CKMT2, CKB, CKMT1A, CKMT1B, SARDH, MAOB, MAOA, ALDH3A2, ALDH2, ALDH1B1, ALDH9A1, ALDH7A1

Subsystem: Arginine and proline metabolism